Metabolic pathways - Ceratosolen solmsi marchali (fig wasp) (part 7 of 8)
KEGG pathway csol01100
Organism: Ceratosolen solmsi marchali (fig wasp) (Eukaryotes > Animals > Insects > Hymenoptera)
Genes are placed on KEGG's reference pathway by orthology. The organism may not use every step.

Further reactions
* Maltose <=> D-Glucose. Maltose + H2O <=> 2 D-Glucose (R00028, EC 3.2.1.20). Catalysed by alpha-glucosidase: 105361554, 105366272; lysosomal alpha-glucosidase: 105366539.
* S-Adenosyl-L-homocysteine <=> S-Adenosyl-L-methionine. S-Adenosyl-L-methionine + Glycine <=> S-Adenosyl-L-homocysteine + Sarcosine (R00367, EC 2.1.1.20). Catalysed by glycine N-methyltransferase: Gnmt (105367921).
* 6-Lactoyl-5,6,7,8-tetrahydropterin <=> Tetrahydrobiopterin. Tetrahydrobiopterin + NADP+ <=> 6-Lactoyl-5,6,7,8-tetrahydropterin + NADPH + H+ (R01813, EC 1.1.1.153). Catalysed by sepiapterin reductase: Sptr.
* Tetrahydrobiopterin <=> Dihydrobiopterin. Dihydrobiopterin + NADH + H+ <=> Tetrahydrobiopterin + NAD+ (R01793, EC 1.5.1.34). Catalysed by dihydropteridine reductase: Dhpr (105367550).
* 7,8-Dihydrobiopterin <=> Sepiapterin. 7,8-Dihydrobiopterin + NADP+ <=> Sepiapterin + NADPH + H+ (R02975, EC 1.1.1.153). Catalysed by sepiapterin reductase: Sptr.
* Tetrahydrobiopterin <=> Dihydrobiopterin. Dihydrobiopterin + NADPH + H+ <=> Tetrahydrobiopterin + NADP+ (R01794, EC 1.5.1.34). Catalysed by dihydropteridine reductase: Dhpr.
* Tetrahydrobiopterin <=> 4a-Hydroxytetrahydrobiopterin. L-Phenylalanine + Tetrahydrobiopterin + Oxygen <=> L-Tyrosine + 4a-Hydroxytetrahydrobiopterin (R07211, EC 1.14.16.1). Catalysed by phenylalanine-4-hydroxylase: Hn.
* 4a-Hydroxytetrahydrobiopterin <=> Dihydrobiopterin. 4a-Hydroxytetrahydrobiopterin <=> Dihydrobiopterin + H2O (R04734, EC 4.2.1.96). Catalysed by 4a-hydroxytetrahydrobiopterin dehydratase: Pcd (105364688).
* Tetrahydrobiopterin <=> 4a-Hydroxytetrahydrobiopterin. L-Tyrosine + Tetrahydrobiopterin + Oxygen <=> 3,4-Dihydroxy-L-phenylalanine + 4a-Hydroxytetrahydrobiopterin (R07212, EC 1.14.16.2). Catalysed by tyrosine 3-monooxygenase: ple.
* Tetrahydrobiopterin <=> 4a-Hydroxytetrahydrobiopterin. L-Tryptophan + Tetrahydrobiopterin + Oxygen <=> 5-Hydroxy-L-tryptophan + 4a-Hydroxytetrahydrobiopterin (R07213, EC 1.14.16.4). Catalysed by tryptophan 5-monooxygenase: Trhn.
* 6-(1'-Hydroxy-2'-oxopropyl)-tetrahydropterin <=> 6-Pyruvoyltetrahydropterin. 6-(1'-Hydroxy-2'-oxopropyl)-tetrahydropterin + NADP+ <=> 6-Pyruvoyltetrahydropterin + NADPH + H+ (R11763, EC 1.1.1.153). Catalysed by sepiapterin reductase: Sptr.
* Tetrahydrobiopterin <=> 7,8-Dihydrobiopterin. Tetrahydrobiopterin + NADP+ <=> 7,8-Dihydrobiopterin + NADPH + H+ (R11765, EC 1.5.1.3). Catalysed by dihydrofolate reductase: Dhfr.
* N-Acetylneuraminate <=> N-Acetyl-D-mannosamine. N-Acetylneuraminate <=> N-Acetyl-D-mannosamine + Pyruvate (R01811, EC 4.1.3.3). Catalysed by N-acetylneuraminate lyase: 105360966, 105360967, 105368225.
* Tyramine <=> 4-Hydroxyphenylacetaldehyde. Tyramine + H2O + Oxygen <=> 4-Hydroxyphenylacetaldehyde + Ammonia + Hydrogen peroxide (R02382, EC 1.4.3.4). Catalysed by monoamine oxidase: 105360671.
* Very-long-chain acyl-CoA <=> Very-long-chain trans-2,3-dehydroacyl-CoA. Very-long-chain acyl-CoA + NADP+ <=> Very-long-chain trans-2,3-dehydroacyl-CoA + NADPH + H+ (R10828, EC 1.3.1.93). Catalysed by very-long-chain enoyl-CoA reductase: 105366015.
* Sphinganine <=> Sphinganine 1-phosphate. ATP + Sphinganine <=> ADP + Sphinganine 1-phosphate (R02976, EC 2.7.1.91). Catalysed by sphingosine kinase: Sk2.
* Sphinganine 1-phosphate <=> Ethanolamine phosphate. Sphinganine 1-phosphate <=> Ethanolamine phosphate + Hexadecanal (R02464, EC 4.1.2.27). Catalysed by sphinganine-1-phosphate aldolase: Sply.
* Ethanolamine phosphate <=> Acetaldehyde. Ethanolamine phosphate + H2O <=> Acetaldehyde + Ammonia + Orthophosphate (R00748, EC 4.2.3.2). Catalysed by ethanolamine-phosphate phospho-lyase: 105364073.
* Sphinganine <=> Dihydroceramide. Dihydroceramide + H2O <=> Fatty acid + Sphinganine (R06518, EC 3.5.1.23). Catalysed by neutral ceramidase: CDase.
* Sphinganine <=> Sphinganine 1-phosphate. Sphinganine 1-phosphate + H2O <=> Sphinganine + Orthophosphate (R06520, EC 3.1.3.4). Catalysed by phospholipid phosphatase: 105359059, wun; sphingosine-1-phosphate phosphatase 1: 105364017.
* Phytosphingosine <=> Phytoceramide. Phytoceramide + H2O <=> Fatty acid + Phytosphingosine (R06528, EC 3.5.1.23). Catalysed by neutral ceramidase: CDase.
* N-Acylsphingosine <=> Ceramide 1-phosphate. ATP + N-Acylsphingosine <=> ADP + Ceramide 1-phosphate (R01495, EC 2.7.1.138). Catalysed by ceramide kinase: Cerk (105367759).
* N-Acylsphingosine <=> Sphingosine. Acyl-CoA + Sphingosine <=> CoA + N-Acylsphingosine (R01496, EC 2.3.1.291). Catalysed by sphingoid base N-palmitoyltransferase: schlank.
* Sphingosine <=> Sphingosine 1-phosphate. Sphingosine 1-phosphate + H2O <=> Sphingosine + Orthophosphate (R06521, EC 3.1.3.4). Catalysed by phospholipid phosphatase: 105359059, wun; sphingosine-1-phosphate phosphatase 1: 105364017.
* N-Acylsphingosine <=> Glucosylceramide. Glucosylceramide + H2O <=> D-Glucose + N-Acylsphingosine (R01498, EC 3.2.1.45). Catalysed by glucosylceramidase: 105361407; non-lysosomal glucosylceramidase: 105361866.
* N-Acylsphingosine <=> Sphingomyelin. Sphingomyelin + H2O <=> N-Acylsphingosine + Choline phosphate (R02541, EC 3.1.4.12). Catalysed by sphingomyelin phosphodiesterase: 105364829, 105368162; sphingomyelin phosphodiesterase 2: nSMase (105364038); sphingomyelin phosphodiesterase 4: 105368980.
* N-Acylsphingosine <=> Ceramide 1-phosphate. Ceramide 1-phosphate + H2O <=> N-Acylsphingosine + Orthophosphate (R06522, EC 3.1.3.4). Catalysed by phospholipid phosphatase: 105359059, wun; sphingosine-1-phosphate phosphatase 1: 105364017.
* N-Acylsphingosine <=> Sphingomyelin. N-Acylsphingosine + Phosphatidylcholine <=> Sphingomyelin + 1,2-Diacyl-sn-glycerol (R08969, EC 2.7.8.27). Catalysed by sphingomyelin synthase / ceramide phosphoethanolamine synthase / phosphatidylethanolamine phospholipase C: 105360928.
* S-(Hydroxymethyl)glutathione <=> S-Formylglutathione. S-(Hydroxymethyl)glutathione + NAD+ <=> S-Formylglutathione + NADH + H+ (R06983, EC 1.1.1.284). Catalysed by S-(hydroxymethyl)glutathione dehydrogenase / alcohol dehydrogenase: Fdh.
* S-Formylglutathione <=> Formate. S-Formylglutathione + H2O <=> Formate + Glutathione (R00527, EC 3.1.2.12). Catalysed by S-formylglutathione hydrolase: 105367498.
* (GlcNAc)2 (Man)5 (Asn)1 <=> (GlcNAc)3 (Man)5 (Asn)1. UDP-N-acetyl-D-glucosamine + G00012 <=> UDP + G00013 (R05983, EC 2.4.1.101). Catalysed by alpha-1,3-mannosyl-glycoprotein beta-1,2-N-acetylglucosaminyltransferase: Mgat1 (105366822).
* (GalNAc)2 (GlcA)1 (S)2 <=> DWA-2. G12336 + H2O <=> DWA-2 + N-Acetylgalactosamine 4-sulfate (R07825, EC 3.2.1.35). Catalysed by hyaluronoglucosaminidase: 105365060.
* Molybdoenzyme molybdenum cofactor <=> Thio-molybdenum cofactor. Molybdoenzyme molybdenum cofactor + L-Cysteine + Reduced acceptor + H+ <=> Thio-molybdenum cofactor + L-Alanine + H2O + Acceptor (R11583, EC 2.8.1.9). Catalysed by molybdenum cofactor sulfurtransferase: mal (105362341).
* Dopamine <=> 3,4-Dihydroxyphenylacetaldehyde. Dopamine + H2O + Oxygen <=> 3,4-Dihydroxyphenylacetaldehyde + Ammonia + Hydrogen peroxide (R04300, EC 1.4.3.4). Catalysed by monoamine oxidase: 105360671.
* 3-Methoxytyramine <=> 3-Methoxy-4-hydroxyphenylacetaldehyde. 3-Methoxytyramine + H2O + Oxygen <=> 3-Methoxy-4-hydroxyphenylacetaldehyde + Hydrogen peroxide + Ammonia (R04890, EC 1.4.3.4). Catalysed by monoamine oxidase: 105360671.
* gamma-L-Glutamyl-L-cysteine <=> 5-Oxoproline + L-Cysteine (R02743, EC 4.3.2.9). Catalysed by gamma-glutamylcyclotransferase: 105361426.
* 5-Oxoproline <=> L-Glutamate. ATP + 5-Oxoproline + 2 H2O <=> ADP + Orthophosphate + L-Glutamate (R00251, EC 3.5.2.9). Catalysed by 5-oxoprolinase (ATP-hydrolysing): 105365817.
* Propanoate <=> Propanoyl-CoA. ATP + Propanoate + CoA <=> AMP + Diphosphate + Propanoyl-CoA (R00925, EC 6.2.1.1, 6.2.1.17). Catalysed by acetyl-CoA synthetase: AcCoAS; propionyl-CoA synthetase: 105362301.
* D-Tagatose 6-phosphate <=> D-Tagatose 1,6-bisphosphate. D-Tagatose 6-phosphate + ATP <=> D-Tagatose 1,6-bisphosphate + ADP (R03236, EC 2.7.1.11). Catalysed by 6-phosphofructokinase 1: Pfk.
* D-Tagatose 6-phosphate <=> D-Tagatose 1,6-bisphosphate. CTP + D-Tagatose 6-phosphate <=> CDP + D-Tagatose 1,6-bisphosphate (R03237, EC 2.7.1.11). Catalysed by 6-phosphofructokinase 1: Pfk.
* D-Tagatose 6-phosphate <=> D-Tagatose 1,6-bisphosphate. UTP + D-Tagatose 6-phosphate <=> UDP + D-Tagatose 1,6-bisphosphate (R03238, EC 2.7.1.11). Catalysed by 6-phosphofructokinase 1: Pfk.
* D-Tagatose 6-phosphate <=> D-Tagatose 1,6-bisphosphate. ITP + D-Tagatose 6-phosphate <=> IDP + D-Tagatose 1,6-bisphosphate (R03239, EC 2.7.1.11). Catalysed by 6-phosphofructokinase 1: Pfk.
* D-myo-Inositol 1,4,5-trisphosphate <=> 1D-myo-Inositol 1,4-bisphosphate. D-myo-Inositol 1,4,5-trisphosphate + H2O <=> 1D-myo-Inositol 1,4-bisphosphate + Orthophosphate (R03394, EC 3.1.3.56). Catalysed by inositol polyphosphate 5-phosphatase INPP5A: 5PtaseI.
* 1D-myo-Inositol 1,4-bisphosphate <=> myo-Inositol 4-phosphate. 1D-myo-Inositol 1,4-bisphosphate + H2O <=> myo-Inositol 4-phosphate + Orthophosphate (R03393, EC 3.1.3.57). Catalysed by inositol polyphosphate 1-phosphatase: Ipp.
* myo-Inositol 4-phosphate <=> myo-Inositol. myo-Inositol 4-phosphate + H2O <=> myo-Inositol + Orthophosphate (R01186, EC 3.1.3.25). Catalysed by myo-inositol-1(or 4)-monophosphatase: 105360322.
* D-myo-Inositol 1,4,5-trisphosphate <=> 1D-myo-Inositol 1,3,4,5-tetrakisphosphate. 1D-myo-Inositol 1,3,4,5-tetrakisphosphate + H2O <=> D-myo-Inositol 1,4,5-trisphosphate + Orthophosphate (R03434, EC 3.1.3.62). Catalysed by multiple inositol-polyphosphate phosphatase / 2,3-bisphosphoglycerate 3-phosphatase: 105361412, 105365340, 105365831.
* 1D-myo-Inositol 1,3,4,5-tetrakisphosphate <=> 1D-myo-Inositol 1,3,4-trisphosphate. ATP + 1D-myo-Inositol 1,3,4-trisphosphate <=> ADP + 1D-myo-Inositol 1,3,4,5-tetrakisphosphate (R03428, EC 2.7.1.159). Catalysed by inositol-1,3,4-trisphosphate 5/6-kinase / inositol-tetrakisphosphate 1-kinase: 105361542.
* D-myo-Inositol 1,4,5-trisphosphate <=> 1D-myo-Inositol 1,4,5,6-tetrakisphosphate. ATP + D-myo-Inositol 1,4,5-trisphosphate <=> ADP + 1D-myo-Inositol 1,4,5,6-tetrakisphosphate (R05800, EC 2.7.1.151). Catalysed by inositol-polyphosphate multikinase: Ipk2.
* 1D-myo-Inositol 1,4,5,6-tetrakisphosphate <=> 1D-myo-Inositol 1,3,4,5,6-pentakisphosphate. ATP + 1D-myo-Inositol 1,4,5,6-tetrakisphosphate <=> ADP + 1D-myo-Inositol 1,3,4,5,6-pentakisphosphate (R05801, EC 2.7.1.151). Catalysed by inositol-polyphosphate multikinase: Ipk2.
* 4-Aminobutyraldehyde <=> 4-Aminobutanoate. 4-Aminobutyraldehyde + NADP+ + H2O <=> 4-Aminobutanoate + NADPH + H+ (R01986, EC 1.2.1.3). Catalysed by aldehyde dehydrogenase (NAD+): 105362794, 105362795, Aldh, Aldh-III; aldehyde dehydrogenase family 7 member A1: Aldh7A1.
* 4-Aminobutyraldehyde <=> 4-Aminobutanoate. 4-Aminobutyraldehyde + NAD+ + H2O <=> 4-Aminobutanoate + NADH + H+ (R02549, EC 1.2.1.3). Catalysed by aldehyde dehydrogenase (NAD+): 105362794, 105362795, Aldh, Aldh-III; aldehyde dehydrogenase family 7 member A1: Aldh7A1.
* Putrescine <=> N-Acetylputrescine. Acetyl-CoA + Putrescine <=> CoA + N-Acetylputrescine (R01154, EC 2.3.1.57). Catalysed by diamine N-acetyltransferase: 105367935.
* Spermidine <=> Spermine. S-Adenosylmethioninamine + Spermidine <=> 5'-Methylthioadenosine + Spermine (R02869, EC 2.5.1.22). Catalysed by spermine synthase: Sms (105366297).
* 5-Hydroxy-N-formylkynurenine <=> 5-Hydroxykynurenine. 5-Hydroxy-N-formylkynurenine + H2O <=> 5-Hydroxykynurenine + Formate (R04911, EC 3.5.1.9). Catalysed by arylformamidase: KFase.
* L-Noradrenaline <=> 3,4-Dihydroxymandelaldehyde. L-Noradrenaline + H2O + Oxygen <=> 3,4-Dihydroxymandelaldehyde + Ammonia + Hydrogen peroxide (R02532, EC 1.4.3.4). Catalysed by monoamine oxidase: 105360671.
* 3,4-Dihydroxymandelaldehyde <=> L-Adrenaline. L-Adrenaline + H2O + Oxygen <=> 3,4-Dihydroxymandelaldehyde + Methylamine + Hydrogen peroxide (R02919, EC 1.4.3.4). Catalysed by monoamine oxidase: 105360671.
* L-Metanephrine <=> 3-Methoxy-4-hydroxyphenylglycolaldehyde. L-Metanephrine + H2O + Oxygen <=> 3-Methoxy-4-hydroxyphenylglycolaldehyde + Hydrogen peroxide + Methylamine (R04894, EC 1.4.3.4). Catalysed by monoamine oxidase: 105360671.
* 3,4-Dihydroxymandelaldehyde <=> 3,4-Dihydroxyphenylethyleneglycol. 3,4-Dihydroxyphenylethyleneglycol + NAD+ <=> 3,4-Dihydroxymandelaldehyde + NADH + H+ (R04880, EC 1.1.1.1). Catalysed by S-(hydroxymethyl)glutathione dehydrogenase / alcohol dehydrogenase: Fdh.
* L-Normetanephrine <=> 3-Methoxy-4-hydroxyphenylglycolaldehyde. L-Normetanephrine + H2O + Oxygen <=> 3-Methoxy-4-hydroxyphenylglycolaldehyde + Ammonia + Hydrogen peroxide (R04893, EC 1.4.3.4). Catalysed by monoamine oxidase: 105360671.
* L-Glutamate 5-semialdehyde <=> L-Glutamate. L-Glutamate 5-semialdehyde + NAD+ + H2O <=> L-Glutamate + NADH + H+ (R00245, EC 1.2.1.88). Catalysed by 1-pyrroline-5-carboxylate dehydrogenase: P5CDh1.
* 3'-Phosphoadenylyl sulfate <=> Adenylyl sulfate. 3'-Phosphoadenylyl sulfate + H2O <=> Adenylyl sulfate + Orthophosphate (R00508, EC 3.1.3.7). Catalysed by 3'(2'), 5'-bisphosphate nucleotidase: 105367208.
* Lactose <=> alpha-D-Glucose + D-Galactose. Lactose + H2O <=> alpha-D-Glucose + D-Galactose (R01678, EC 3.2.1.23). Catalysed by beta-galactosidase: 105359244, 105367247, 105367248.
* 1-Alkyl-2-acylglycerol <=> 1-Alkyl-2-acylglycerophosphoethanolamine. CDP-ethanolamine + 1-Alkyl-2-acylglycerol <=> CMP + 1-Alkyl-2-acylglycerophosphoethanolamine (R06364, EC 2.7.8.1). Catalysed by ethanolaminephosphotransferase: 105363969; choline/ethanolamine phosphotransferase: bbc.
* sn-Glycerol 3-phosphate <=> Glycerone phosphate. sn-Glycerol 3-phosphate + NAD+ <=> Glycerone phosphate + NADH + H+ (R00842, EC 1.1.1.8). Catalysed by glycerol-3-phosphate dehydrogenase (NAD+): 105362952, 105362980.
* sn-Glycerol 3-phosphate <=> Glycerol. ATP + Glycerol <=> ADP + sn-Glycerol 3-phosphate (R00847, EC 2.7.1.30). Catalysed by glycerol kinase: 105359136, 105368663.
* sn-Glycerol 3-phosphate <=> Glycerone phosphate. sn-Glycerol 3-phosphate + FAD <=> Glycerone phosphate + FADH2 (R00848, EC 1.1.5.3). Catalysed by glycerol-3-phosphate dehydrogenase: Gpo1 (105361020).
* Acylglycerone phosphate <=> O-Alkylglycerone phosphate. Acylglycerone phosphate + Long-chain alcohol <=> O-Alkylglycerone phosphate + Long-chain acid anion (R04311, EC 2.5.1.26). Catalysed by alkyldihydroxyacetonephosphate synthase: Agps (105360849).
* 1-Alkyl-2-acetyl-sn-glycerol <=> 2-Acetyl-1-alkyl-sn-glycero-3-phosphocholine. CDP-choline + 1-Alkyl-2-acetyl-sn-glycerol <=> CMP + 2-Acetyl-1-alkyl-sn-glycero-3-phosphocholine (R04321, EC 2.7.8.2). Catalysed by choline/ethanolamine phosphotransferase: bbc.
* 2-Acetyl-1-alkyl-sn-glycero-3-phosphocholine <=> 1-Organyl-2-lyso-sn-glycero-3-phosphocholine. Acetyl-CoA + 1-Organyl-2-lyso-sn-glycero-3-phosphocholine <=> CoA + 2-Acetyl-1-alkyl-sn-glycero-3-phosphocholine (R03437, EC 2.3.1.67). Catalysed by lysophosphatidylcholine acyltransferase / lyso-PAF acetyltransferase: LPCAT (105367842).
* 1-Organyl-2-lyso-sn-glycero-3-phosphocholine <=> 1-Radyl-2-acyl-sn-glycero-3-phosphocholine. Acyl-CoA + 1-Organyl-2-lyso-sn-glycero-3-phosphocholine <=> CoA + 1-Radyl-2-acyl-sn-glycero-3-phosphocholine (R03438, EC 2.3.1.23). Catalysed by lysophosphatidylcholine acyltransferase / lyso-PAF acetyltransferase: LPCAT.
* 1-Organyl-2-lyso-sn-glycero-3-phosphocholine <=> 1-Radyl-2-acyl-sn-glycero-3-phosphocholine. 1-Radyl-2-acyl-sn-glycero-3-phosphocholine + H2O <=> 1-Organyl-2-lyso-sn-glycero-3-phosphocholine + Carboxylate (R07387, EC 3.1.1.4). Catalysed by secretory phospholipase A2: 105362590, GXIVsPLA2, 105366675, 105368844; phospholipase B1, membrane-associated: 105368175.
* 2-Acetyl-1-alkyl-sn-glycero-3-phosphocholine <=> 1-Organyl-2-lyso-sn-glycero-3-phosphocholine. 2-Acetyl-1-alkyl-sn-glycero-3-phosphocholine + H2O <=> 1-Organyl-2-lyso-sn-glycero-3-phosphocholine + Acetate (R04452, EC 3.1.1.47). Catalysed by platelet-activating factor acetylhydrolase IB subunit alpha: Lis-1 (105366518).
* 1,2-Diacyl-sn-glycerol <=> Phosphatidate. ATP + 1,2-Diacyl-sn-glycerol <=> ADP + Phosphatidate (R02240, EC 2.7.1.107). Catalysed by diacylglycerol kinase (ATP): Dgk (105360081), 105365201, Dgkepsilon (105365353), rdgA (105365520), 105367522.
* N-Acetyl-D-glucosamine 6-phosphate <=> D-Glucosamine 6-phosphate. N-Acetyl-D-glucosamine 6-phosphate + H2O <=> D-Glucosamine 6-phosphate + Acetate (R02059, EC 3.5.1.25). Catalysed by N-acetylglucosamine-6-phosphate deacetylase: 105363814.
* 3-(Methylthio)propanoate <=> 1,2-Dihydroxy-5-(methylthio)pent-1-en-3-one. 1,2-Dihydroxy-5-(methylthio)pent-1-en-3-one + Oxygen <=> 3-(Methylthio)propanoate + Formate + CO (R07363, EC 1.13.11.53). Catalysed by 1,2-dihydroxy-3-keto-5-methylthiopentene dioxygenase: Adi1.
* Phytic acid <=> 1-Diphosinositol pentakisphosphate. ATP + Phytic acid <=> ADP + 1-Diphosinositol pentakisphosphate (R05799, EC 2.7.4.24). Catalysed by inositol-hexakisphosphate/diphosphoinositol-pentakisphosphate 1-kinase: l(1)G0196 (105359094).
* 1-Diphosinositol pentakisphosphate <=> 1D-myo-Inositol 1,5-bis(diphosphate) 2,3,4,6-tetrakisphosphate. ATP + 1-Diphosinositol pentakisphosphate <=> ADP + 1D-myo-Inositol 1,5-bis(diphosphate) 2,3,4,6-tetrakisphosphate (R10548, EC 2.7.4.21). Catalysed by inositol-hexakisphosphate 5-kinase: 105366882.
* Phytic acid <=> 5-PP-InsP5. ATP + Phytic acid <=> ADP + 5-PP-InsP5 (R09087, EC 2.7.4.21). Catalysed by inositol-hexakisphosphate 5-kinase: 105366882.
* 5-PP-InsP5 <=> 1D-myo-Inositol 1,5-bis(diphosphate) 2,3,4,6-tetrakisphosphate. ATP + 5-PP-InsP5 <=> ADP + 1D-myo-Inositol 1,5-bis(diphosphate) 2,3,4,6-tetrakisphosphate (R08964, EC 2.7.4.24). Catalysed by inositol-hexakisphosphate/diphosphoinositol-pentakisphosphate 1-kinase: l(1)G0196.
* 1-Acylglycerol <=> 1-Acyl-sn-glycerol 3-phosphate. ATP + 1-Acylglycerol <=> ADP + 1-Acyl-sn-glycerol 3-phosphate (R02757, EC 2.7.1.94). Catalysed by acylglycerol kinase: Mulk (105363817).
* Globotriaosylceramide <=> Globoside. H2O + Globoside <=> N-Acetyl-D-galactosamine + Globotriaosylceramide (R05963, EC 3.2.1.52). Catalysed by hexosaminidase: 105363142, 105365691, Hexo1.
* Globoside <=> IV4-alpha-Gal-Gb4Cer. UDP-D-galactose + Globoside <=> UDP + IV4-alpha-Gal-Gb4Cer (R11376, EC 2.4.1.228). Catalysed by lactosylceramide 4-alpha-galactosyltransferase: 105359116.
* NORint <=> NOR2 antigen. UDP-D-galactose + NORint <=> UDP + NOR2 antigen (R11377, EC 2.4.1.228). Catalysed by lactosylceramide 4-alpha-galactosyltransferase: 105359116.
* GM2 <=> GM1. GM1 + H2O <=> GM2 + D-Galactose (R06010, EC 3.2.1.23). Catalysed by beta-galactosidase: 105359244, 105367247, 105367248.
* GM3 <=> GM2. GM2 + H2O <=> GM3 + N-Acetyl-D-galactosamine (R06004, EC 3.2.1.52). Catalysed by hexosaminidase: 105363142, 105365691, Hexo1.
* Phosphatidylethanolamine <=> Phosphatidate. Phosphatidylethanolamine + H2O <=> Ethanolamine + Phosphatidate (R02051, EC 3.1.4.4). Catalysed by phospholipase D1/2: Pld; phospholipase D3/4: 105363587.
* CDP-diacylglycerol <=> Phosphatidylglycerophosphate. CDP-diacylglycerol + sn-Glycerol 3-phosphate <=> CMP + Phosphatidylglycerophosphate (R01801, EC 2.7.8.5). Catalysed by CDP-diacylglycerol---glycerol-3-phosphate 3-phosphatidyltransferase: PGS1 (105362445).
* CDP-diacylglycerol + Phosphatidylglycerol <=> Cardiolipin. Phosphatidylglycerol + CDP-diacylglycerol <=> Cardiolipin + CMP (R02030, EC 2.7.8.41). Catalysed by cardiolipin synthase (CMP-forming): CLS (105361081).
* D-Glucose 6-phosphate <=> D-Glucose. ATP + D-Glucose <=> ADP + D-Glucose 6-phosphate (R00299, EC 2.7.1.1). Catalysed by hexokinase: Hex-A.
* D-Glucose 6-phosphate <=> D-Fructose 6-phosphate (R00771, EC 5.3.1.9). Catalysed by glucose-6-phosphate isomerase: Pgi.
* Lactosylceramide <=> Glucosylceramide. Lactosylceramide + H2O <=> Glucosylceramide + D-Galactose (R03355, EC 3.2.1.23). Catalysed by beta-galactosidase: 105359244, 105367247, 105367248.
* Lactosylceramide sulfate <=> Gangliotriaosylceramide-II3 sulfate. Gangliotriaosylceramide-II3 sulfate + H2O <=> Lactosylceramide sulfate + N-Acetyl-D-galactosamine (R12963, EC 3.2.1.52). Catalysed by hexosaminidase: 105363142, 105365691, Hexo1.
* Glutathione <=> Cys-Gly. Glutathione + H2O <=> Cys-Gly + L-Glutamate (R00494, EC 3.4.19.13). Catalysed by gamma-glutamyltranspeptidase / glutathione hydrolase / leukotriene-C4 hydrolase: 105360011, 105368535.
* Cys-Gly <=> Glycine + L-Cysteine. Cys-Gly + H2O <=> L-Cysteine + Glycine (R00899, EC 3.4.11.1, 3.4.11.2). Catalysed by leucyl aminopeptidase: Dip-B (105367881); aminopeptidase N: superdeath (105361784), 105362249, 105362417.
* Glutathione <=> (5-L-Glutamyl)-L-amino acid. Glutathione + L-Amino acid <=> Cys-Gly + (5-L-Glutamyl)-L-amino acid (R01262, EC 2.3.2.2). Catalysed by gamma-glutamyltranspeptidase / glutathione hydrolase / leukotriene-C4 hydrolase: 105360011, 105368535.
* (5-L-Glutamyl)-L-amino acid <=> 5-Oxoproline. (5-L-Glutamyl)-L-amino acid <=> 5-Oxoproline + L-Amino acid (R03749, EC 4.3.2.9). Catalysed by gamma-glutamylcyclotransferase: 105361426.
* Glutathione <=> R-S-Glutathione. RX + Glutathione <=> Halide + R-S-Glutathione (R03522, EC 2.5.1.18). Catalysed by glutathione S-transferase: 105361786, 105362250, 105362421, 105366403; prostaglandin-H2 D-isomerase / glutathione transferase: 105361558, 105362704, 105363774, 105363825.
* R-S-Glutathione <=> R-S-Cysteinylglycine. R-S-Glutathione + H2O <=> R-S-Cysteinylglycine + L-Glutamate (R03916, EC 2.3.2.2). Catalysed by gamma-glutamyltranspeptidase / glutathione hydrolase / leukotriene-C4 hydrolase: 105360011, 105368535.
* R-S-Cysteinylglycine <=> S-Substituted L-cysteine. R-S-Cysteinylglycine + H2O <=> S-Substituted L-cysteine + Glycine (R04951, EC 3.4.11.1, 3.4.11.2). Catalysed by leucyl aminopeptidase: Dip-B; aminopeptidase N: superdeath, 105362249, 105362417.
* Glutathione <=> 5-Oxoproline + Cys-Gly. Glutathione <=> Cys-Gly + 5-Oxoproline (R11861, EC 4.3.2.7). Catalysed by glutathione-specific gamma-glutamylcyclotransferase: 105360633.
* Glutathione disulfide <=> Glutathione. Lipid hydroperoxide + 2 Glutathione <=> Lipid + Glutathione disulfide + 2 H2O (R03167, EC 1.11.1.12). Catalysed by phospholipid-hydroperoxide glutathione peroxidase: 105366802.
* Glutathione disulfide <=> Glutathione. Pyrimidodiazepine + Glutathione disulfide + H2O <=> 6-Pyruvoyltetrahydropterin + 2 Glutathione (R03984, EC 1.5.4.1). Catalysed by pyrimidodiazepine synthase: 105363631.
* Glutathione disulfide <=> Glutathione. 2 Glutathione + ROOH <=> Glutathione disulfide + H2O + ROH (R12578, EC 1.11.1.27). Catalysed by peroxiredoxin 6: Prx6a.
* Paragloboside <=> IV4Gala-nLc4-Cer. UDP-D-galactose + Paragloboside <=> UDP + IV4Gala-nLc4-Cer (R11375, EC 2.4.1.228). Catalysed by lactosylceramide 4-alpha-galactosyltransferase: 105359116.
* Dolichyl diphosphate <=> Dolichyl phosphate. Dolichyl diphosphate + H2O <=> Dolichyl phosphate + Orthophosphate (R01004, EC 3.6.1.43). Catalysed by dolichyldiphosphatase: 105363320.
* L-Asparagine <=> L-Aspartate. ATP + L-Aspartate + L-Glutamine + H2O <=> AMP + Diphosphate + L-Asparagine + L-Glutamate (R00578, EC 6.3.5.4). Catalysed by asparagine synthase (glutamine-hydrolysing): AsnS (105365344).
* IDP <=> IMP. IDP + H2O <=> IMP + Orthophosphate (R00961, EC 3.6.1.6). Catalysed by ectonucleoside triphosphate diphosphohydrolase 5/6: NTPase; soluble calcium-activated nucleotidase 1: 105361226.
* ITP <=> IMP. ITP + H2O <=> IMP + Diphosphate (R00720, EC 3.6.1.66). Catalysed by XTP/dITP diphosphohydrolase: 105367596.
* ITP <=> IDP. ATP + IDP <=> ADP + ITP (R00722, EC 2.7.4.6). Catalysed by nucleoside-diphosphate kinase: awd, nmdyn-D7, 105368696.
* Ethanol <=> Acetaldehyde. Ethanol + NADP+ <=> Acetaldehyde + NADPH + H+ (R00746, EC 1.1.1.2). Catalysed by alcohol dehydrogenase (NADP+): 105360869, 105364672, 105364913, 105366761.
* Ethanol <=> Acetaldehyde. Ethanol + NAD+ <=> Acetaldehyde + NADH + H+ (R00754, EC 1.1.1.1). Catalysed by S-(hydroxymethyl)glutathione dehydrogenase / alcohol dehydrogenase: Fdh.
* D-Sorbitol <=> D-Fructose. D-Sorbitol + NAD+ <=> D-Fructose + NADH + H+ (R00875, EC 1.1.1.14). Catalysed by L-iditol 2-dehydrogenase: 105365848.
* P1,P4-Bis(5'-uridyl) tetraphosphate <=> UTP. P1,P4-Bis(5'-uridyl) tetraphosphate + H2O <=> UTP + UMP (R00969, EC 3.6.1.17). Catalysed by bis(5'-nucleosidyl)-tetraphosphatase: Apf.
* Dolichyl phosphate D-mannose <=> GDP-mannose + Dolichyl phosphate. GDP-mannose + Dolichyl phosphate <=> GDP + Dolichyl phosphate D-mannose (R01009, EC 2.4.1.83). Catalysed by dolichol-phosphate mannosyltransferase: Dpm1 (105366096); dolichol phosphate-mannose biosynthesis regulatory protein: 105363112; dolichol-phosphate mannosyltransferase subunit 3: Dpm3 (105361870).
* D-Ribose <=> D-Ribose 5-phosphate. ATP + D-Ribose <=> ADP + D-Ribose 5-phosphate (R01051, EC 2.7.1.15). Catalysed by ribokinase: 105367290.
* ADP-ribose <=> D-Ribose 5-phosphate. ADP-ribose + H2O <=> AMP + D-Ribose 5-phosphate (R01054, EC 3.6.1.13). Catalysed by ADP-ribose diphosphatase: 105368654.
* Histamine <=> L-Histidine. L-Histidine <=> Histamine + CO2 (R01167, EC 4.1.1.22). Catalysed by histidine decarboxylase: Hdc (105359799).
* P1,P4-Bis(5'-guanosyl) tetraphosphate <=> GTP. P1,P4-Bis(5'-guanosyl) tetraphosphate + H2O <=> GTP + GMP (R01232, EC 3.6.1.17). Catalysed by bis(5'-nucleosidyl)-tetraphosphatase: Apf.
* 2-Oxosuccinamate <=> Oxaloacetate. 2-Oxosuccinamate + H2O <=> Oxaloacetate + Ammonia (R00348, EC 3.5.1.3). Catalysed by omega-amidase: 105367622.
* Acyl-[acyl-carrier protein] <=> trans-2,3-Dehydroacyl-[acyl-carrier protein]. Acyl-[acyl-carrier protein] + NADP+ <=> trans-2,3-Dehydroacyl-[acyl-carrier protein] + NADPH + H+ (R01404, EC 1.3.1.-). Catalysed by fatty acid synthase, animal type: 105361728, FASN1, 105366359, 105366362; mitochondrial enoyl-[acyl-carrier protein] reductase / trans-2-enoyl-CoA reductase: 105359906.
* Cob(I)alamin <=> Cobamide coenzyme. ATP + Cob(I)alamin <=> Triphosphate + Cobamide coenzyme (R01492, EC 2.5.1.17). Catalysed by cob(I)alamin adenosyltransferase: 105368999.
* Deoxycytidine <=> dCMP. dCMP + H2O <=> Deoxycytidine + Orthophosphate (R01664, EC 3.1.3.5, 3.1.3.89). Catalysed by 5'-nucleotidase: Nt5b; 5'-deoxynucleotidase: 105366912; 5'-nucleotidase: 105359915.
* Pyridoxal <=> Pyridoxamine. Pyridoxamine + H2O + Oxygen <=> Pyridoxal + Ammonia + Hydrogen peroxide (R01710, EC 1.4.3.5). Catalysed by pyridoxamine 5'-phosphate oxidase: 105360219, 105367911.
* Pyridoxal <=> Pyridoxine. Pyridoxine + Oxygen <=> Pyridoxal + Hydrogen peroxide (R01711, EC 1.4.3.5). Catalysed by pyridoxamine 5'-phosphate oxidase: 105360219, 105367911.
* (R)-S-Lactoylglutathione <=> (R)-Lactate. (R)-S-Lactoylglutathione + H2O <=> Glutathione + (R)-Lactate (R01736, EC 3.1.2.6). Catalysed by hydroxyacylglutathione hydrolase: 105359467.
* Sedoheptulose <=> Sedoheptulose 7-phosphate. ATP + Sedoheptulose <=> ADP + Sedoheptulose 7-phosphate (R01844, EC 2.7.1.14). Catalysed by sedoheptulokinase: 105368908.
* D-Glucosamine <=> D-Glucosamine 6-phosphate. ATP + D-Glucosamine <=> ADP + D-Glucosamine 6-phosphate (R01961, EC 2.7.1.1). Catalysed by hexokinase: Hex-A.
* Imidazole-4-acetaldehyde <=> Imidazole-4-acetate. Imidazole-4-acetaldehyde + NAD+ + H2O <=> Imidazole-4-acetate + NADH + H+ (R04065, EC 1.2.1.3). Catalysed by aldehyde dehydrogenase (NAD+): 105362794, 105362795, Aldh, Aldh-III; aldehyde dehydrogenase family 7 member A1: Aldh7A1.
* N-Methylhistamine <=> Methylimidazole acetaldehyde. N-Methylhistamine + H2O + Oxygen <=> Methylimidazole acetaldehyde + Ammonia + Hydrogen peroxide (R04674, EC 1.4.3.4). Catalysed by monoamine oxidase: 105360671.
* 5alpha-Pregnane-3,20-dione <=> Progesterone. 5alpha-Pregnane-3,20-dione + NADP+ <=> Progesterone + NADPH + H+ (R02208, EC 1.3.1.22). Catalysed by 3-oxo-5-alpha-steroid 4-dehydrogenase 3 / polyprenol reductase: 105365575.
* Arachidonate <=> Phosphatidylcholine. Phosphatidylcholine + H2O <=> 1-Acyl-sn-glycero-3-phosphocholine + Arachidonate (R01317, EC 3.1.1.4). Catalysed by secretory phospholipase A2: 105362590, GXIVsPLA2, 105366675, 105368844; phospholipase B1, membrane-associated: 105368175.
* Prostaglandin D2 <=> Prostaglandin H2. Prostaglandin H2 <=> Prostaglandin D2 (R02266, EC 5.3.99.2). Catalysed by prostaglandin-H2 D-isomerase / glutathione transferase: 105361558, 105362704, 105363774, 105363825.
* Nicotinamide-beta-riboside <=> Nicotinamide. Nicotinamide-beta-riboside + Orthophosphate <=> Nicotinamide + alpha-D-Ribose 1-phosphate (R02294, EC 2.4.2.1). Catalysed by purine-nucleoside phosphorylase: 105363117.
* Nicotinamide-beta-riboside <=> Nicotinamide D-ribonucleotide. Nicotinamide D-ribonucleotide + H2O <=> Nicotinamide-beta-riboside + Orthophosphate (R02323, EC 3.1.3.5). Catalysed by 5'-nucleotidase: Nt5b; 5'-nucleotidase: 105359915.
* Nicotinamide-beta-riboside <=> Nicotinamide D-ribonucleotide. ATP + Nicotinamide-beta-riboside <=> ADP + Nicotinamide D-ribonucleotide (R02324, EC 2.7.1.22). Catalysed by nicotinamide/nicotinate riboside kinase: Nrk1.
* Bilirubin <=> Bilirubin beta-diglucuronide. 2 UDP-glucuronate + Bilirubin <=> 2 UDP + Bilirubin beta-diglucuronide (R02389, EC 2.4.1.17). Catalysed by glucuronosyltransferase: 105360477, 105362519, 105363514, 105364075.
* Bilirubin <=> Biliverdin. Bilirubin + NAD+ <=> Biliverdin + NADH + H+ (R02391, EC 1.3.1.24). Catalysed by biliverdin reductase / flavin reductase: 105360908.
* Bilirubin <=> Biliverdin. Bilirubin + NADP+ <=> Biliverdin + NADPH + H+ (R02393, EC 1.3.1.24). Catalysed by biliverdin reductase / flavin reductase: 105360908.
* Cysteamine <=> Hypotaurine. Cysteamine + Oxygen <=> Hypotaurine (R02467, EC 1.13.11.19). Catalysed by cysteamine dioxygenase: 105368049.
* Deoxycytidine <=> Deoxyuridine. Deoxycytidine + H2O <=> Deoxyuridine + Ammonia (R02485, EC 3.5.4.5). Catalysed by cytidine deaminase: 105365574.
* Deoxyuridine <=> dUMP. dUMP + H2O <=> Deoxyuridine + Orthophosphate (R02102, EC 3.1.3.5, 3.1.3.89). Catalysed by 5'-nucleotidase: Nt5b; 5'-deoxynucleotidase: 105366912; 5'-nucleotidase: 105359915.
* Deoxyuridine <=> Uracil. Deoxyuridine + Orthophosphate <=> Uracil + 2-Deoxy-D-ribose 1-phosphate (R02484, EC 2.4.2.3, 2.4.2.1). Catalysed by uridine phosphorylase: 105361772, 105362000; purine-nucleoside phosphorylase: 105363117.
* Cinnamoyl-CoA <=> trans-Cinnamate. ATP + trans-Cinnamate + CoA <=> AMP + Diphosphate + Cinnamoyl-CoA (R02255, EC 6.2.1.12). Catalysed by 4-coumarate--CoA ligase: 105359767, 105365181, 105367200.
* (R)-Lactaldehyde <=> Methylglyoxal. (R)-Lactaldehyde + NAD+ <=> Methylglyoxal + NADH + H+ (R02527, EC 1.1.1.79). Catalysed by glyoxylate/hydroxypyruvate reductase: 105366286.
* Prostaglandin E2 <=> Prostaglandin H2. Prostaglandin H2 <=> Prostaglandin E2 (R02265, EC 5.3.99.3). Catalysed by microsomal prostaglandin-E synthase 2: Su(P) (105365910).
* N-Trimethyl-2-aminoethylphosphonate <=> CMP-N-trimethyl-2-aminoethylphosphonate. CTP + N-Trimethyl-2-aminoethylphosphonate <=> Diphosphate + CMP-N-trimethyl-2-aminoethylphosphonate (R02590, EC 2.7.7.15). Catalysed by choline-phosphate cytidylyltransferase: 105364350.
* CMP-N-trimethyl-2-aminoethylphosphonate <=> Diacylglyceryl-N-trimethyl-2-aminoethylphosphonate. CMP-N-trimethyl-2-aminoethylphosphonate + 1,2-Diacyl-sn-glycerol <=> CMP + Diacylglyceryl-N-trimethyl-2-aminoethylphosphonate (R04922, EC 2.7.8.2). Catalysed by choline/ethanolamine phosphotransferase: bbc.
* beta-D-Fructose 2,6-bisphosphate <=> beta-D-Fructose 6-phosphate. beta-D-Fructose 2,6-bisphosphate + H2O <=> beta-D-Fructose 6-phosphate + Orthophosphate (R02731, EC 3.1.3.46). Catalysed by 6-phosphofructo-2-kinase / fructose-2,6-biphosphatase 3: 105368152.
* beta-D-Fructose 6-phosphate <=> alpha-D-Glucose 6-phosphate. alpha-D-Glucose 6-phosphate <=> beta-D-Fructose 6-phosphate (R02740, EC 5.3.1.9). Catalysed by glucose-6-phosphate isomerase: Pgi.
* 2-Deoxy-D-ribose 1-phosphate <=> 2-Deoxy-D-ribose 5-phosphate (R02749, EC 5.4.2.7). Catalysed by phosphoglucomutase / phosphopentomutase: Pgm2a.
* 2-Deoxy-D-ribose 5-phosphate <=> D-Glyceraldehyde 3-phosphate. 2-Deoxy-D-ribose 5-phosphate <=> D-Glyceraldehyde 3-phosphate + Acetaldehyde (R01066, EC 4.1.2.4). Catalysed by deoxyribose-phosphate aldolase: Dera (105366302).
* 2-Deoxy-D-ribose 5-phosphate <=> Deoxyribose. 2-Deoxy-D-ribose 5-phosphate + ADP <=> Deoxyribose + ATP (R02750, EC 2.7.1.15). Catalysed by ribokinase: 105367290.
